Cardiolipin Biosynthesis CL(14:1(11Z)/15:1(9Z)/16:1(9Z)/27:1(11Z)) (PW009944)

Organism: Saccharomyces cerevisiae S288C
Source: YMDB

Reactions of these enzymes among the pathway's metabolites
1. PA(14:1(11Z)/15:1(9Z)) + Hydrogen Ion + Cytidine triphosphate => Pyrophosphate + CDP-DG(14:1(11Z)/15:1(9Z)); enzyme: Phosphatidate cytidylyltransferase (CDS1), Phosphatidate cytidylyltransferase, mitochondrial (TAM41)
2. CDP-DG(14:1(11Z)/15:1(9Z)) + Glycerol 3-phosphate => PGP(16:0/16:0) + Hydrogen Ion + Cytidine monophosphate; enzyme: CDP-diacylglycerol--glycerol-3-phosphate 3-phosphatidyltransferase (PGS1)
3. PGP(16:0/16:0) + water => phosphate + PG(16:0/16:0); enzyme: Phosphatidylglycerophosphatase GEP4, mitochondrial (GEP4)
4. PG(16:0/16:0) + CDP-DG(16:1(9Z)/27:1(11Z)) => Cytidine monophosphate + Hydrogen Ion + CL(14:1(11Z)/15:1(9Z)/16:1(9Z)/27:1(11Z)); enzyme: Cardiolipin synthase (CRD1)
5. CL(14:1(11Z)/15:1(9Z)/16:1(9Z)/27:1(11Z)) => 1-MLCL(0:0/16:0/16:0/16:0); enzyme: Cld1p (N1P9W4)
6. 2-MLCL(16:0/16:0/16:0/0:0) => CL(14:1(11Z)/15:1(9Z)/16:1(9Z)/27:1(11Z)); enzyme: Taz1p (N1NWI7)

Proteins
Probable 1-acyl-sn-glycerol-3-phosphate acyltransferase (SLC1, YDL052C, P33333); Glycerol-3-phosphate O-acyltransferase 1 (GPT1, YBL011W, P32784); Glycerol-3-phosphate O-acyltransferase 2 (GPT2, YKR067W, P36148); Lysophospholipid acyltransferase (ALE1, YOR175C, Q08548); CDP-diacylglycerol--glycerol-3-phosphate 3-phosphatidyltransferase (PGS1, YCL004W, P25578); Phosphatidate cytidylyltransferase (CDS1, YBR029C, P38221); Cardiolipin synthase (CRD1, YDL142C, Q07560); Lipase 5 (TGL5, YOR081C, Q12043); Lipase 4 (TGL4, YKR089C, P36165); Phosphatidylglycerophosphatase GEP4, mitochondrial (GEP4, YHR100C, P38812); Taz1p (N1NWI7); Cld1p (N1P9W4); Mitochondrial distribution and morphology protein 35 (MDM35, YKL053C-A, O60200); Mitochondrial distribution and morphology protein 10 (MDM10, YAL010C, P18409); Maintenance of mitochondrial morphology protein 1 (MMM1, YLL006W, P41800); Mitochondrial distribution and morphology protein 34 (MDM34, YGL219C, P53083); Phosphatidate cytidylyltransferase, mitochondrial (TAM41, YGR046W, P53230); Protein UPS1, mitochondrial (UPS1, YLR193C, Q05776); Lysophosphatidic acid:oleoyl-CoA acyltransferase 1 (LOA1, YPR139C, Q06508); Mitochondrial distribution and morphology protein 12 (MDM12, YOL009C, Q92328)

Metabolites
Coenzyme A; Glycerol 3-phosphate; Pyrophosphate; LPA(16:0/0:0); Cytidine triphosphate; Palmityl-CoA; Dihydroxyacetone phosphate; Cytidine monophosphate; NADPH; NADP; hexadec-2-enoyl-CoA; palmitoyl-CoA; hydron; water; phosphate; PA(16:0/16:1(9Z)); CL(14:1(11Z)/15:1(9Z)/16:1(9Z)/27:1(11Z)); 1-MLCL(0:0/16:0/16:0/16:0); 2-MLCL(16:0/16:0/16:0/0:0); CDP-DG(14:1(11Z)/15:1(9Z)); CDP-DG(16:1(9Z)/27:1(11Z)); PA(14:1(11Z)/15:1(9Z)); PGP(16:0/16:0); PG(16:0/16:0); Glycerone phosphate